One subsystem of GCA_900106755.1 (dienerlab/2026_strain_course), a genome-scale metabolic model of an organism or community that the file does not name: 16 reactions and 6 genes.

1. methyloxaloacetate carboxy-lyase (2-oxobutanoate-forming), EC 4.1.1.112
   H+ + Methyloxaloacetate -> CO2 + 2-Oxobutyrate  (cytosol)
   Genes: FNNN01000004_1_33 or FNNN01000004_1_40
   KEGG R00995; MetaNetX MNXR106780

2. (S)-2-Aceto-2-hydroxybutanoate pyruvate-lyase (carboxylating), EC 2.2.1.6
   2-Hydroxyethyl-ThPP + 2-Oxobutyrate <-> TPP + 2-Aceto-2-hydroxybutanoate  (cytosol)
   Genes: FNNN01000004_1_155 or FNNN01000026_1_16

3. pyruvate:thiamin diphosphate acetaldehydetransferase (decarboxylating), EC 2.2.1.6
   Pyruvate + H+ + TPP -> CO2 + 2-Hydroxyethyl-ThPP  (cytosol)
   Genes: FNNN01000004_1_155 or FNNN01000026_1_16
   KEGG R00014; MetaNetX MNXR102428

4. 2-Acetolactate pyruvate-lyase (carboxylating), EC 2.2.1.6
   ALCTT + TPP <-> Pyruvate + 2-Hydroxyethyl-ThPP  (cytosol)
   Genes: FNNN01000004_1_155 or FNNN01000026_1_16
   KEGG R03050; MetaNetX MNXR107912

5. pyruvate:pyruvate acetaldehydetransferase (decarboxylating), EC 2.2.1.6
   2 Pyruvate + H+ -> CO2 + ALCTT  (cytosol)
   Genes: FNNN01000004_1_155 or FNNN01000026_1_16
   KEGG R00006; MetaNetX MNXR106335

6. pyruvate:2-oxobutanoate acetaldehydetransferase (decarboxylating), EC 2.2.1.6
   Pyruvate + H+ + 2-Oxobutyrate -> CO2 + 2-Aceto-2-hydroxybutanoate  (cytosol)
   Genes: FNNN01000004_1_155 or FNNN01000026_1_16

7. ketol-acid reductoisomerase (2-Acetolactate), EC 1.1.1.383
   H+ + NADPH + 2-Aceto-2-hydroxybutanoate <-> NADP + 2,3-Dihydroxy-3-methylvalerate  (cytosol)

8. (R)-2,3-Dihydroxy-3-methylpentanoate hydro-lyase, EC 4.2.1.9
   2,3-Dihydroxy-3-methylvalerate -> H2O + 3MOP  (cytosol)
   Genes: FNNN01000026_1_17

9. L-Isoleucine:2-oxoglutarate aminotransferase, EC 2.6.1.42
   2-Oxoglutarate + L-Isoleucine <-> L-Glutamate + 3MOP  (cytosol)
   Genes: FNNN01000001_1_297
   KEGG R02199; MetaNetX MNXR96228

10. L-Leucine:2-oxoglutarate aminotransferase, EC 2.6.1.42
   2-Oxoglutarate + L-Leucine <-> L-Glutamate + 4MOP  (cytosol)
   Genes: FNNN01000001_1_297
   KEGG R01090; MetaNetX MNXR96229

11. L-Valine:2-oxoglutarate aminotransferase, EC 2.6.1.42
   2-Oxoglutarate + L-Valine <-> L-Glutamate + 3-Methyl-2-oxobutanoate  (cytosol)
   Genes: FNNN01000001_1_297
   KEGG R01214; MetaNetX MNXR96230

12. dihydroxy-acid dehydratase (2,3-dihydroxy-3-methylpentanoate), EC 4.2.1.9
   2,3-Dihydroxy-3-methylvalerate -> H2O + (R)-2-Oxo-3-methylpentanoate  (cytosol)
   Genes: FNNN01000026_1_17

13. pyruvate:pyruvate acetaldehydetransferase (decarboxylating), EC 2.2.1.6
   2 Pyruvate + H+ -> CO2 + (2S)-2-hydroxy-2-methyl-3-oxobutanoate  (cytosol)
   Genes: FNNN01000004_1_155 or FNNN01000026_1_16

14. (S)-2-Acetolactate pyruvate-lyase (carboxylating), EC 2.2.1.6
   TPP + (2S)-2-hydroxy-2-methyl-3-oxobutanoate <-> Pyruvate + 2-Hydroxyethyl-ThPP  (cytosol)
   Genes: FNNN01000004_1_155 or FNNN01000026_1_16

15. 2,3-Dihydroxy-3-methylbutanoate hydro-lyase, EC 4.2.1.9
   2,3-Dihydroxy-isovalerate -> H2O + 3-Methyl-2-oxobutanoate  (cytosol)
   Genes: FNNN01000026_1_17
   KEGG R01209; MetaNetX MNXR106867

16. (R)-2,3-Dihydroxy-3-methylbutanoate hydro-lyase, EC 4.2.1.9
   (2R)-2,3-dihydroxy-3-methylbutanoate -> H2O + 3-Methyl-2-oxobutanoate  (cytosol)
   Genes: FNNN01000026_1_17

Genes: FNNN01000004_1_155, FNNN01000026_1_16, FNNN01000004_1_33, FNNN01000004_1_40, FNNN01000001_1_297, FNNN01000026_1_17

Subsystem: L-isoleucine biosynthesis III